One subsystem of Path2Models BMID000000141977, a genome-scale metabolic model of Xylella fastidiosa (strain 9a5c): 12 reactions and 8 genes.
The model assigns no subsystems; reactions are grouped by the KEGG pathway of their KEGG reaction, so a group may be only a fragment of its pathway. Arrows are two-way because the pipeline did not curate directions.

1. D-fructose-1,6-bisphosphate D-glyceraldehyde-3-phosphate-lyase (glycerone-phosphate-forming), EC 4.1.2.13
   D-fructofuranose 1,6-bisphosphate(4-) <=> D-glyceraldehyde 3-phosphate + glycerone phosphate  (intracellular)
   Genes: XF0826

2. D-glyceraldehyde-3-phosphate aldose-ketose-isomerase, EC 5.3.1.1
   glycerone phosphate <=> D-glyceraldehyde 3-phosphate  (intracellular)
   Genes: XF0303

3. D-Fructose 1-phosphate D-glyceraldehyde-3-phosphate-lyase, EC 4.1.2.13
   D-glyceraldehyde + glycerone phosphate <=> D-fructofuranose 1-phosphate(2-)  (intracellular)
   Genes: XF0826

4. ATP:D-fructose-6-phosphate 1-phosphotransferase, EC 2.7.1.11
   H(+) + D-fructofuranose 1,6-bisphosphate(4-) + ADP <=> ATP + beta-D-fructofuranose 6-phosphate(2-)  (intracellular)
   Genes: XF0274

5. ATP:D-fructose 6-phosphotransferase, EC 2.7.1.1, 2.7.1.4
   H(+) + ADP + beta-D-fructofuranose 6-phosphate(2-) <=> beta-D-fructofuranose + ATP  (intracellular)
   Genes: XF1610

6. D-mannose-6-phosphate aldose-ketose-isomerase, EC 5.3.1.8
   beta-D-fructofuranose 6-phosphate(2-) <=> D-mannopyranose 6-phosphate(2-)  (intracellular)
   Genes: XF0259

7. D-mannose 6-phosphate 1,6-phosphomutase, EC 5.4.2.8
   alpha-D-mannose 1-phosphate(2-) <=> D-mannopyranose 6-phosphate(2-)  (intracellular)
   Genes: XF0151 or XF0260

8. D-Fructose-1,6-bisphosphate 1-phosphohydrolase, EC 3.1.3.11
   H2O + D-fructofuranose 1,6-bisphosphate(4-) <=> beta-D-fructofuranose 6-phosphate(2-) + phosphate  (intracellular)
   Genes: XF0274

9. diphosphate:D-fructose-6-phosphate 1-phosphotransferase, EC 2.7.1.90
   H(+) + D-fructofuranose 1,6-bisphosphate(4-) + phosphate <=> diphosphate(3-) + beta-D-fructofuranose 6-phosphate(2-)  (intracellular)
   Genes: XF0274

10. GTP:alpha-D-mannose-1-phosphate guanylyltransferase, EC 2.7.7.13
   H(+) + GTP + alpha-D-mannose 1-phosphate(2-) <=> diphosphate(3-) + GDP-alpha-D-mannose  (intracellular)
   Genes: XF0259

11. GDP-mannose 4,6-hydro-lyase (GDP-4-dehydro-6-deoxy-D-mannose-forming), EC 4.2.1.47
   H2O + GDP-4-dehydro-6-deoxy-alpha-D-mannose(2-) <=> GDP-alpha-D-mannose  (intracellular)
   Genes: XF0609

12. GDP:D-mannose-1-phosphate guanylyltransferase, EC 2.7.7.22
   H(+) + GDP-alpha-D-mannose + phosphate <=> H(+) + GDP(2-) + alpha-D-mannose 1-phosphate(2-)  (intracellular)
   Genes: XF0259

Subsystem: Fructose and mannose metabolism